Listeria_monocytogenes_FSL_J1-194_SEED_model (yw595/SEED): Glutamine, Glutamate, Aspartate and Asparagine Biosynthesis
Organism: Listeria monocytogenes
6 reactions and 12 genes.

1. L-aspartate:L-glutamine amido-ligase (AMP-forming) (rxn00416), EC 6.3.5.4
   H2O + ATP + L-Aspartate + L-Glutamine → PPi + AMP + L-Glutamate + L-Asparagine  (cytosol)
   Genes: peg.1639

2. L-Glutamate:NADP+ oxidoreductase (transaminating) (rxn00085), EC 1.4.1.13
   NADP + 2 L-Glutamate ⇌ NADPH + 2-Oxoglutarate + L-Glutamine + H+  (cytosol)
   Genes: peg.1719 and peg.1720

3. L-Aspartate:2-oxoglutarate aminotransferase (rxn00260), EC 2.6.1.1
   2-Oxoglutarate + L-Aspartate ⇌ L-Glutamate + Oxaloacetate  (cytosol)
   Genes: (peg.1919) or (peg.1920) or (peg.2245) or (peg.2449) or (peg.2450) or (peg.2601)

4. L-Glutamate:ammonia ligase (ADP-forming) (rxn00187), EC 6.3.1.2
   ATP + NH3 + L-Glutamate → ADP + Phosphate + L-Glutamine + H+  (cytosol)
   Genes: peg.1150

5. L-Glutamate racemase (rxn00193), EC 5.1.1.3
   L-Glutamate ⇌ D-Glutamate  (cytosol)
   Genes: peg.1057

6. L-Asparagine amidohydrolase (rxn00342), EC 3.5.1.38
   H2O + L-Asparagine → NH3 + L-Aspartate  (cytosol)
   Genes: peg.1976

Genes: peg.1639, peg.1976, peg.1719, peg.1720, peg.1150, peg.1057, peg.1919, peg.1920, peg.2245, peg.2449, peg.2450, peg.2601